Porphyrin and chlorophyll metabolism in an organism or community that the file does not name
Subsystem of bin55.fa_assembly.RAST.mdl (vicru93/Community-scale-metabolic-modelling-in-AD), a genome-scale metabolic model of an organism or community that the file does not name. It holds 18 reactions and 10 genes.
The model file names no subsystems; reactions are grouped by the subsystem or pathway that their identifiers have in BiGG, VMH, KEGG or MetaCyc, so a group may be only a fragment of its pathway.

reaction | equation | compartment | EC | gene rule | PMID
ATP:cob(I)yrinic acid-a,c-diamide Cobeta-adenosyltransferase | ATP + H+ + Cob(I)yrinate diamide → Triphosphate + Adenosyl cobyrinate diamide | cytosol | 2.5.1.17 | bin55.fa_assembly.RAST.CDS.664 and bin55.fa_assembly.RAST.CDS.664_mRNA | -
[c0] | 2 ATP + Reduced-Flavoproteins + 2 Cbi(II) ⇌ 3 H+ + 2 Triphosphate + 2 Adenosyl cobinamide + Oxidized-Flavoproteins | cytosol | 2.5.1.17 | bin55.fa_assembly.RAST.CDS.664 and bin55.fa_assembly.RAST.CDS.664_mRNA | -
ATP:cob(I)alamin Co-beta-adenosyltransferase | ATP + Cbl ⇌ Calomide + Triphosphate | cytosol | 2.5.1.17 | bin55.fa_assembly.RAST.CDS.664 and bin55.fa_assembly.RAST.CDS.664_mRNA | -
Adenosyl cobinamide kinase | ATP + Adenosyl cobinamide → Adenosyl cobinamide phosphate + ADP + H+ | cytosol | 2.7.1.156 | - | -
Adenosyl cobinamide phosphate guanyltransferase | GTP + Adenosyl cobinamide phosphate → Adenosylcobinamide-GDP + PPi + H+ | cytosol | 2.7.7.62 | - | -
Adenosylcobalamin 5'-phosphate synthase | alpha-Ribazole + Adenosylcobinamide-GDP → H+ + GMP + Calomide | cytosol | 2.7.8.26 | - | -
5-aminolevulinate hydro-lyase (adding 5-aminolevulinate and cyclizing; porphobilinogen-forming) | 2 5-Aminolevulinate → 2 H2O + H+ + Porphobilinogen | cytosol | 4.2.1.24 | bin55.fa_assembly.RAST.CDS.1539 and bin55.fa_assembly.RAST.CDS.1539_mRNA | -
porphobilinogen:(4-[2-carboxyethyl]-3-[carboxymethyl]pyrrol-2-yl)methyltransferase (hydrolysing) | H2O + 4 Porphobilinogen → 4 NH3 + Hydroxymethylbilane | cytosol | 4.3.1.8, 2.5.1.61 | bin55.fa_assembly.RAST.CDS.1498 and bin55.fa_assembly.RAST.CDS.1742 and bin55.fa_assembly.RAST.CDS.1742_mRNA and bin55.fa_assembly.RAST.CDS.1498_mRNA | -
Hydroxymethylbilane hydro-lyase(cyclizing) | Hydroxymethylbilane → H2O + UroporphyrinogenIII | cytosol | 4.2.1.75 | - | -
Uroporphyrinogen-III carboxy-lyase | 4 H+ + UroporphyrinogenIII → 4 CO2 + CoproporphyrinogenIII | cytosol | 4.1.1.37 | - | -
coproporphyrinogen-III:S-adenosyl-L-methionine oxidoreductase(decarboxylating) | CoproporphyrinogenIII + 2 S-Adenosyl-L-methionine → 2 CO2 + 2 L-Methionine + ProtoporphyrinogenIX + 2 5'-Deoxyadenosine | cytosol | 1.3.98.3, 1.3.99.22 | - | -
(S)-4-Amino-5-oxopentanoate 4,5-aminomutase | 5-Aminolevulinate ⇌ L-Glutamate1-semialdehyde | cytosol | 5.4.3.8 | bin55.fa_assembly.RAST.CDS.1540_mRNA and bin55.fa_assembly.RAST.CDS.1540 | -
ATP:cobinamide Cobeta-adenosyltransferase | ATP + H+ + Cobinamide → Triphosphate + Adenosyl cobinamide | cytosol | 2.5.1.17 | bin55.fa_assembly.RAST.CDS.664 and bin55.fa_assembly.RAST.CDS.664_mRNA | -
S-Adenosyl-L-methionine:uroporphyrin-III C-methyltransferase | NAD + Precorrin 2 → Sirohydrochlorin + NADH + 2 H+ | cytosol | 1.3.1.76 | - | -
S-Adenosyl-L-methionine:uroporphyrin-III C-methyltransferase | Sirohydrochlorin + Fe2+ → 2 H+ + Siroheme | cytosol | 4.99.1.4 | - | -
Nicotinate-nucleotide:dimethylbenzimidazole phospho-D-ribosyltransferase | Nicotinate ribonucleotide + Dimethylbenzimidazole → H+ + Niacin + alpha-Ribazole 5'-phosphate | cytosol | 2.4.2.21 | - | -
alpha-ribazole 5-phosphate phosphatase | alpha-Ribazole 5'-phosphate + H2O → alpha-Ribazole + Phosphate | cytosol | 3.1.3.73 | - | -
protoheme ferro-lyase (protoporphyrin-forming) | Protoporphyrin + Fe2+ → Heme + 2 H+ | cytosol | 4.99.1.1 | - | -

Genes: bin55.fa_assembly.RAST.CDS.1498, bin55.fa_assembly.RAST.CDS.1742, bin55.fa_assembly.RAST.CDS.1742_mRNA, bin55.fa_assembly.RAST.CDS.1498_mRNA, bin55.fa_assembly.RAST.CDS.664, bin55.fa_assembly.RAST.CDS.664_mRNA, bin55.fa_assembly.RAST.CDS.1539, bin55.fa_assembly.RAST.CDS.1539_mRNA, bin55.fa_assembly.RAST.CDS.1540_mRNA, bin55.fa_assembly.RAST.CDS.1540